De Novo Triacylglycerol Biosynthesis TG(22:2(13Z,16Z)/22:4(7Z,10Z,13Z,16Z)/18:3(9Z,12Z,15Z)) (SMP0025150, PW026025)

Organism: Homo sapiens
Category: Metabolic

Summary:
A triglyceride (TG, triacylglycerol, TAG, or triacylglyceride) is an ester derived from glycerol and three fatty acids. Triglycerides are the main constituents of body fat in humans and other animals, as well as vegetable fat. They are also present in the blood to enable the bidirectional transference of adipose fat and blood glucose from the liver, and are a major component of human skin oils. (Wikipedia) De novo biosynthesis of triglycerides is also known as the phosphatidic acid pathway, and it is mainly associated with the liver and adipose tissue. All membrane-localized enzymes are coloured dark green in the image. First, dihydroxyacetone phosphate (or glycerone phosphate) from glycolysis is used by the cytosolic enzyme glycerol-3-phosphate dehydrogenase [NAD(+)] to synthesize sn-glycerol 3-phosphate. Second, the mitochondrial outer membrane enzyme glycerol-3-phosphate acyltransferase esterifies an acyl-group to the sn-1 position of sn-glycerol 3-phosphate to form 1-acyl-sn-glycerol 3-phosphate (lysophosphatidic acid or LPA). The next three steps are localized to the endoplasmic reticulum membrane. The enzyme 1-acyl-sn-glycerol-3-phosphate acyltransferase converts LPA into phosphatidic acid (1,2-diacyl-sn-glycerol 3-phosphate) by esterifying an acyl-group to the sn-2 position of the glycerol backbone. Next, magnesium-dependent phosphatidate phosphatase catalyzes the conversion of phosphatidic acid into diacylglycerol. Last, the enzyme diacylglycerol O-acyltransferase synthesizes triacylglycerol from diacylglycerol and a fatty acyl-CoA.

Reactions:
1. NADH + Dihydroxyacetone phosphate + Hydrogen Ion => NAD + Glycerol 3-phosphate; catalysed by Glycerol-3-phosphate dehydrogenase [NAD(+)], cytoplasmic (GPD1)
2. Docosadienoyl-CoA + Glycerol 3-phosphate => Coenzyme A + LPA(22:2(13Z,16Z)/0:0); catalysed by Glycerol-3-phosphate acyltransferase 1, mitochondrial (GPAM)
3. LPA(22:2(13Z,16Z)/0:0) + Adrenoyl-CoA => Coenzyme A + PA(22:2(13Z,16Z)/22:4(7Z,10Z,13Z,16Z)); catalysed by 1-acyl-sn-glycerol-3-phosphate acyltransferase alpha (AGPAT1)
4. Water + PA(22:2(13Z,16Z)/22:4(7Z,10Z,13Z,16Z)) => DG(22:2(13Z,16Z)/22:4(7Z,10Z,13Z,16Z)/0:0) + Phosphate; catalysed by Phosphatidate phosphatase LPIN1 (LPIN1)
5. DG(22:2(13Z,16Z)/22:4(7Z,10Z,13Z,16Z)/0:0) + alpha-Linolenoyl-CoA => Coenzyme A + TG(22:2(13Z,16Z)/22:4(7Z,10Z,13Z,16Z)/18:3(9Z,12Z,15Z)); catalysed by Diacylglycerol O-acyltransferase 1 (DGAT1)

Linked pathways:
Glycolysis via Dihydroxyacetone phosphate

Proteins:
Glycerol-3-phosphate acyltransferase 1, mitochondrial (GPAM, Q9HCL2); Glycerol-3-phosphate dehydrogenase [NAD(+)], cytoplasmic (GPD1, P21695); 1-acyl-sn-glycerol-3-phosphate acyltransferase alpha (AGPAT1, Q99943); Diacylglycerol O-acyltransferase 1 (DGAT1, O75907); Phosphatidate phosphatase LPIN1 (LPIN1, Q14693)

Metabolites:
Adrenoyl-CoA; Coenzyme A; DG(22:2(13Z,16Z)/22:4(7Z,10Z,13Z,16Z)/0:0); Dihydroxyacetone phosphate; Docosadienoyl-CoA; Glycerol 3-phosphate; Hydrogen Ion; LPA(22:2(13Z,16Z)/0:0); NAD; NADH; PA(22:2(13Z,16Z)/22:4(7Z,10Z,13Z,16Z)); Phosphate; TG(22:2(13Z,16Z)/22:4(7Z,10Z,13Z,16Z)/18:3(9Z,12Z,15Z)); Water; alpha-Linolenoyl-CoA

References:
PMID 18238778, PMID 21873652, PMID 16214399, PMID 8944226, PMID 24549054, PMID 7772607, PMID 14702039, PMID 17974005